Fischerella-sp-NIES-3754 (paromita98/RECONSTRUCTION-OF-GENOME-SCALE-METABOLIC-MODEL): trans-caffeate degradation (aerobic)
Organism: an organism or community that the file does not name
8 reactions and 1 gene.

reaction | equation | compartment | EC | gene rule | PMID
rxn01182_c0: 4-Coumarate:CoA ligase (AMP-forming) | ATP + CoA + 4-Coumarate => PPi + H+ + AMP + 4-Coumaroyl-CoA | cytosol | 6.2.1.12 | - | -
rxn01427_c0: Caffeate:CoA ligase (AMP-forming) | ATP + CoA + Caffeate => PPi + H+ + AMP + Caffeoyl-CoA | cytosol | 6.2.1.12 | - | -
rxn01571_c0: Ferulate:CoA ligase (AMP-forming) | ATP + CoA + Ferulate => PPi + H+ + AMP + Feruloyl-CoA | cytosol | 6.2.1.12 | - | -
rxn01590_c0: Sinapate:CoA ligase (AMP-forming) | ATP + CoA + Sinapate => PPi + H+ + AMP + Sinapoyl-CoA | cytosol | 6.2.1.12 | - | -
rxn01613_c0: trans-Cinnamate:CoA ligase (AMP-forming) | ATP + CoA + (E)-Cinnamate => PPi + H+ + AMP + Cinnamoyl-CoA | cytosol | 6.2.1.12 | - | -
rxn03969_c0: vanillin:NAD oxidoreductase | H2O + NAD + Vanillin => 2 H+ + NADH + Vanillate | cytosol | 1.2.1.67 | NZ_AP017305_1_5583304_5581871 | -
rxn04437_c0: 4-coumarate:CoA ligase (AMP-forming) | ATP + CoA + 5-Hydroxyferulate => PPi + AMP + 5-Hydroxyferuloyl-CoA | cytosol | 6.2.1.12 | - | -
rxn12681_c0: Vanillin: NAD oxidoreductase (34dhbald) | H2O + NAD + Protocatechualdehyde <=> H+ + NADH + Protocatechuate | cytosol | 1.2.1.67 | NZ_AP017305_1_5583304_5581871 | -